Transport, Outer Membrane Porin in Limosilactobacillus reuteri
Subsystem of Lreu_ca (Lactobacillus_reuteri_MM41A_GEM), a genome-scale metabolic model of Limosilactobacillus reuteri. It holds 34 reactions.
The model file names no subsystems; reactions are grouped by the subsystem or pathway that their identifiers have in BiGG, VMH, KEGG or MetaCyc, so a group may be only a fragment of its pathway.

1. (R)-Propane-1,2-diol transport via diffusion (extracellular to periplasm) (12PPDRtex)
   (R)-Propane-1,2-diol [extracellular space] ⇌ (R)-Propane-1,2-diol [periplasm]

2. 3 hydroxyphenylacetic acid transport via diffusion extracellular to periplasm (3hoxpactex)
   3 Hydroxyphenylacetic acid [extracellular space] ⇌ 3 Hydroxyphenylacetic acid [periplasm]

3. LalaDgluMdap (tripeptide) transport via diffusion (extracellular to periplasm) (3PEPTtex)
   L-alanine-D-glutamate-meso-2,6-diaminoheptanedioate [extracellular space] ⇌ L-alanine-D-glutamate-meso-2,6-diaminoheptanedioate [periplasm]

4. LalaDgluMdapDala (pentapeptide) transport via diffusion (extracellular to periplasm) (4PEPTtex)
   L-alanine-D-glutamate-meso-2,6-diaminoheptanedioate-D-alanine [extracellular space] ⇌ L-alanine-D-glutamate-meso-2,6-diaminoheptanedioate-D-alanine [periplasm]

5. L-alanine transport via diffusion (extracellular to periplasm) (ALAtex)
   L-Alanine [extracellular space] ⇌ L-Alanine [periplasm]

6. GlcNAc-anhMurNAc transport via diffusion (extracellular to periplasm) (ANHGMtex)
   N-Acetyl-D-glucosamine(anhydrous)N-Acetylmuramic acid [extracellular space] ⇌ N-Acetyl-D-glucosamine(anhydrous)N-Acetylmuramic acid [periplasm]

7. L-arginine transport via diffusion (extracellular to periplasm) (ARGtex)
   L-Arginine [extracellular space] ⇌ L-Arginine [periplasm]

8. L-aspartate transport via diffusion (extracellular to periplasm) (ASPtex)
   L-Aspartate [extracellular space] ⇌ L-Aspartate [periplasm]

9. Beta-alanine transport via diffusion (extracellular to periplasm) (BALAtex)
   Beta-Alanine [extracellular space] ⇌ Beta-Alanine [periplasm]

10. Calcium (Ca+2) transport via diffusion (extracellular to periplasm) (CA2tex), EC 3.6.3.8
   Calcium [extracellular space] ⇌ Calcium [periplasm]

11. Cadmium (Cd+2) transport via diffusion (extracellular to periplasm) (CD2tex)
   Cadmium [extracellular space] ⇌ Cadmium [periplasm]

12. Choline transport via diffusion (extracellular to periplasm) (CHLtex)
   Choline [extracellular space] ⇌ Choline [periplasm]

13. Chloride (Cl-1) transport via diffusion (extracellular to periplasm) (CLtex)
   Chloride [extracellular space] ⇌ Chloride [periplasm]

14. Copper (Cu+2) transport via diffusion (extracellular to periplasm) (CU2tex)
   Cu2+ [extracellular space] ⇌ Cu2+ [periplasm]

15. Deoxyribose transport via diffusion extracellular to periplasm (DRIBtex)
   Deoxyribose [extracellular space] ⇌ Deoxyribose [periplasm]

16. D-serine transport via diffusion (extracellular to periplasm) (DSERtex)
   D-Serine [extracellular space] ⇌ D-Serine [periplasm]

17. Beta D-galactose transport via diffusion (extracellular to periplasm) (GALBDtex)
   Beta D-Galactose [extracellular space] ⇌ Beta D-Galactose [periplasm]

18. Glycine transport via diffusion (extracellular to periplasm) (GLYtex)
   Glycine [extracellular space] ⇌ Glycine [periplasm]

19. H2O transport via diffusion (extracellular to periplasm) (H2Otex)
   H2O [extracellular space] ⇌ H2O [periplasm]
   Genes: unknown gene

20. L-histidine transport via diffusion (extracellular to periplasm) (HIStex)
   L-Histidine [extracellular space] ⇌ L-Histidine [periplasm]

21. Potassium transport via diffusion (extracellular to periplasm) (Ktex)
   Potassium [extracellular space] ⇌ Potassium [periplasm]

22. L-lysine transport via diffusion (extracellular to periplasm) (LYStex)
   L-Lysine [extracellular space] ⇌ L-Lysine [periplasm]

23. Magnesium (Mg+2) transport via diffusion (extracellular to periplasm) (MG2tex)
   Magnesium [extracellular space] ⇌ Magnesium [periplasm]

24. S-methyl-L-methionine transport via diffusion (extracellular to periplasm) (MMETtex)
   S-Methyl-L-methionine [extracellular space] ⇌ S-Methyl-L-methionine [periplasm]

25. Methanesulfonate transport via diffusion (extracellular to periplasm) (MSO3tex)
   Methanesulfonate [extracellular space] ⇌ Methanesulfonate [periplasm]

26. Nitrious oxide transport via diffusion (extracellular to periplasm) (N2Otex)
   Nitrous oxide [extracellular space] ⇌ Nitrous oxide [periplasm]

27. Ammonia transport via diffusion (extracellular to periplasm) (NH4tex)
   Ammonium [extracellular space] ⇌ Ammonium [periplasm]
   Genes: unknown gene

28. Nitrate transport via diffusion (extracellular to periplasm) (NO3tex)
   Nitrate [extracellular space] ⇌ Nitrate [periplasm]

29. Propanal transport via diffusion (extracellular to periplasm) (PPALtex)
   Propanal [extracellular space] ⇌ Propanal [periplasm]

30. L-proline transport via diffusion (extracellular to periplasm) (PROtex)
   L-Proline [extracellular space] ⇌ L-Proline [periplasm]

31. Putrescine transport via diffusion (extracellular to periplasm) (PTRCtex)
   Putrescine [extracellular space] ⇌ Putrescine [periplasm]

32. Pyruvate transport via diffusion (extracellular to periplasm) (PYRtex)
   Pyruvate [extracellular space] ⇌ Pyruvate [periplasm]

33. Ribose transport via diffusion (extracellular to periplasm) (RIBtex)
   D-Ribose [extracellular space] ⇌ D-Ribose [periplasm]

34. UMP transport via diffusion (extracellular to periplasm) (UMPtex)
   UMP [extracellular space] ⇌ UMP [periplasm]